A KEGG organism pathway
Organism: Agrobacterium tumefaciens S33 (Prokaryotes > Bacteria > Alphaproteobacteria > Agrobacterium)
Projected from a reference pathway through KEGG orthologs, so not all of it need apply to this organism.

Reactions:
* 5-Oxopentanoate <=> Glutarate. 5-Oxopentanoate + NAD+ + H2O <=> Glutarate + NADH + H+ (R02401, EC 1.2.1.20). Catalysed by succinate-semialdehyde dehydrogenase / glutarate-semialdehyde dehydrogenase: AWN88_08900, gabD (AWN88_04035), gabD (AWN88_00395), AWN88_00495.
* Glutarate => Glutaryl-CoA. Glutarate + Succinyl-CoA <=> Glutaryl-CoA + Succinate (R13035, EC 2.8.3.-). Catalysed by glutaryl-CoA transferase: AWN88_15605.
* Glutaryl-CoA => Crotonoyl-CoA. Glutaryl-CoA + Electron-transferring flavoprotein <=> Crotonoyl-CoA + Reduced electron-transferring flavoprotein + CO2 (R02488, EC 1.3.8.6). Catalysed by glutaryl-CoA dehydrogenase: AWN88_09770.
* Crotonoyl-CoA => (S)-3-Hydroxybutanoyl-CoA. (S)-3-Hydroxybutanoyl-CoA <=> Crotonoyl-CoA + H2O (R03026, EC 4.2.1.17). Catalysed by enoyl-CoA hydratase: AWN88_21160; 3-hydroxyacyl-CoA dehydrogenase / enoyl-CoA hydratase / 3-hydroxybutyryl-CoA epimerase: AWN88_21880.
* (S)-3-Hydroxybutanoyl-CoA <=> Acetoacetyl-CoA. (S)-3-Hydroxybutanoyl-CoA + NAD+ <=> Acetoacetyl-CoA + NADH + H+ (R01975, EC 1.1.1.35). Catalysed by 3-hydroxyacyl-CoA dehydrogenase / enoyl-CoA hydratase / 3-hydroxybutyryl-CoA epimerase: AWN88_21880.
* Acetoacetyl-CoA => Acetyl-CoA. 2 Acetyl-CoA <=> CoA + Acetoacetyl-CoA (R00238, EC 2.3.1.9). Catalysed by acetyl-CoA C-acetyltransferase: AWN88_17545, AWN88_21875, AWN88_18700.
* D-Lysine <=> 6-Amino-2-oxohexanoate (R13034). Catalysed by D-lysine oxidase: AWN88_20550.
* Delta1-Piperideine-2-carboxylate => L-Pipecolate. L-Pipecolate + NADP+ <=> Delta1-Piperideine-2-carboxylate + NADPH + H+ (R02203, EC 1.5.1.21). Catalysed by delta1-piperideine-2-carboxylate reductase: AWN88_02330.
* L-Pipecolate => (S)-2,3,4,5-Tetrahydropyridine-2-carboxylate. (S)-2,3,4,5-Tetrahydropyridine-2-carboxylate <=> L-Pipecolate (R08414). Catalysed by L-pipecolate oxidase: AWN88_17695.
* L-2-Aminoadipate 6-semialdehyde <=> L-2-Aminoadipate (R13037). Catalysed by L-aminoadipate-semialdehyde dehydrogenase: AWN88_05100.
* [Dihydrolipoyllysine-residue succinyltransferase] S-glutaryldihydrolipoyllysine => Glutaryl-CoA. Glutaryl-CoA + Enzyme N6-(dihydrolipoyl)lysine <=> CoA + [Dihydrolipoyllysine-residue succinyltransferase] S-glutaryldihydrolipoyllysine (R02571, EC 2.3.1.61). Catalysed by 2-oxoglutarate dehydrogenase E2 component (dihydrolipoamide succinyltransferase): AWN88_18055.
* Enzyme N6-(dihydrolipoyl)lysine => Enzyme N6-(lipoyl)lysine. Enzyme N6-(dihydrolipoyl)lysine + NAD+ <=> Enzyme N6-(lipoyl)lysine + NADH + H+ (R07618, EC 1.8.1.4). Catalysed by dihydrolipoyl dehydrogenase: AWN88_18040, AWN88_12320.
* L-Lysine <=> (3S)-3,6-Diaminohexanoate (R00461, EC 5.4.3.2). Catalysed by lysine 2,3-aminomutase: AWN88_17675.
* D-Lysine <=> 6-Amino-2-oxohexanoate. D-Lysine + 2-Oxo acid <=> 6-Amino-2-oxohexanoate + D-Amino acid (R02851, EC 2.6.1.21). Catalysed by D-alanine transaminase: AWN88_17425.
* 4-Trimethylammoniobutanal => 4-Trimethylammoniobutanoate. 4-Trimethylammoniobutanal + NAD+ + H2O <=> 4-Trimethylammoniobutanoate + NADH + H+ (R03283, EC 1.2.1.3). Catalysed by aldehyde dehydrogenase (NAD+): AWN88_01740, AWN88_04025.

Name of this pathway: Lysine degradation - Agrobacterium tumefaciens S33
KEGG pathway ata00310
Class: Metabolism > Amino acid metabolism
